Reactions with no subsystem in Saccharomyces cerevisiae S288C
Subsystem of Results_151015_negative_control_0.25_iMM904_NADcorrected_1127_FTHFLm_YPD (tlawrence3/Tasmanian-Devil), a genome-scale metabolic model of Saccharomyces cerevisiae S288C. It holds 4 reactions and 3 genes.

1. R_ACCOACr
   Acetyl_CoA + ATP + Bicarbonate <=> ADP + H + Malonyl_CoA + Phosphate  (cytosol)
   Genes: ACC1 [YNR016C]

2. R_G5SADr
   L Glutamate 5 semialdehyde <=> 1 Pyrroline 5 carboxylate + H2O + H  (cytosol)

3. R_GLUDyi
   2_Oxoglutarate + H + Nicotinamide adenine dinucleotide phosphate reduced + Ammonium => L_Glutamate + H2O + NADP+  (cytosol)
   Genes: GDH1 [YOR375C] or GDH3 [YAL062W]

4. R_TMPKr
   ATP + Thiamin_monophosphate <=> ADP + Thiamine_diphosphate  (cytosol)

Genes: ACC1, GDH1, GDH3